Pyruvate metabolism in an organism or community that the file does not name
Subsystem of NP_bin_35_pep (JianfengLiu1/Biohydrogen_GEMs_iMeta), a genome-scale metabolic model of an organism or community that the file does not name. It holds 13 reactions and 19 genes.
The model file names no subsystems; reactions are grouped by the subsystem or pathway that their identifiers have in BiGG, VMH, KEGG or MetaCyc, so a group may be only a fragment of its pathway.

1. Acetaldehyde dehydrogenase (acetylating) (ACALD), EC 1.2.1.10
   Acetaldehyde + Coenzyme A + Nicotinamide adenine dinucleotide <-> Acetyl-CoA + H+ + Nicotinamide adenine dinucleotide - reduced  (cytosol)
   Genes: NP_bin_35_GM001927 or NP_bin_35_GM002111

2. Phosphotransacetylase (PTAr), EC 2.3.1.8
   Acetyl-CoA + Phosphate <-> Acetyl phosphate + Coenzyme A  (cytosol)
   Genes: NP_bin_35_GM001890

3. Acetate kinase (ACKr), EC 2.7.2.1, 2.7.2.15
   Acetate + ATP <-> Acetyl phosphate + ADP  (cytosol)
   Genes: NP_bin_35_GM001891

4. 2-alpha-Hydroxyethylthiamine diphosphate lipoamide (ACLS_d)
   Hydroxy ethyl Thiamin diphosphate + Lipoamide <-> S-Acetyldihydrolipoamide + Thiamine diphosphate  (cytosol)
   Genes: NP_bin_35_GM000119

5. Alcohol dehydrogenase (L-lactaldehyde) (ALCD22_L), EC 1.1.1.21, 1.1.1.6, 1.1.1.78
   L-Lactaldehyde + Nicotinamide adenine dinucleotide <-> H+ + Methylglyoxal + Nicotinamide adenine dinucleotide - reduced  (cytosol)

6. MLG
   Reduced glutathione + H+ + Methylglyoxal -> S-lactoyl-glutathione  (cytosol)
   Genes: NP_bin_35_GM002395

7. SLGH
   H2O + S-lactoyl-glutathione -> Reduced glutathione + 2 H+ + D-Lactate  (cytosol)
   Genes: NP_bin_35_GM000760

8. D-lactate dehydrogenase (LDH_D), EC 1.1.1.28
   D-Lactate + Nicotinamide adenine dinucleotide <-> H+ + Nicotinamide adenine dinucleotide - reduced + Pyruvate  (cytosol)
   Genes: NP_bin_35_GM000271

9. Lactate racemase (LacR), EC 5.1.2.1
   L-Lactate <-> D-Lactate  (cytosol)
   Genes: NP_bin_35_GM002485

10. Aldose reductase (acetol) (ALR3)
   Acetol cytosol + H+ + Nicotinamide adenine dinucleotide phosphate - reduced -> (S)-Propane-1,2-diol + Nicotinamide adenine dinucleotide phosphate  (cytosol)
   Genes: NP_bin_35_GM001108

11. Sodium transport out via ABC system (NAabcO), EC 3.6.3.15, 3.6.3.7
   ATP [cytosol] + H2O [cytosol] + Sodium [cytosol] -> ADP [cytosol] + H+ [cytosol] + Sodium [extracellular space] + Phosphate [cytosol]
   Genes: (NP_bin_35_GM002270 and NP_bin_35_GM002271) or (NP_bin_35_GM000836 and NP_bin_35_GM000839 and NP_bin_35_GM000840 and NP_bin_35_GM000841 and NP_bin_35_GM000842)

12. Oxaloacetate decarboxylase (OAADC), EC 1.1.1.38, 1.1.1.40, 4.1.1.3
   H+ + Oxaloacetate -> CO2 + Pyruvate  (cytosol)
   Genes: NP_bin_35_GM001868 or NP_bin_35_GM002406

13. Oxaloacetate decarboxylase sodium pump (OAADCS)
   H+ [cytosol] + 2 Sodium [cytosol] + Oxaloacetate [cytosol] -> CO2 [cytosol] + 2 Sodium [periplasm] + Pyruvate [cytosol]
   Genes: NP_bin_35_GM002406

Genes: NP_bin_35_GM001927, NP_bin_35_GM002111, NP_bin_35_GM001891, NP_bin_35_GM000119, NP_bin_35_GM001108, NP_bin_35_GM000271, NP_bin_35_GM002485, NP_bin_35_GM002395, NP_bin_35_GM002270, NP_bin_35_GM002271, NP_bin_35_GM000836, NP_bin_35_GM000839, NP_bin_35_GM000840, NP_bin_35_GM000841, NP_bin_35_GM000842, NP_bin_35_GM001868, NP_bin_35_GM002406, NP_bin_35_GM001890, NP_bin_35_GM000760